S16_minglc_871_04-11-2021 (andreas-wagner-uzh/community-assembly-2022): Reactions with no subsystem (part 2 of 3)
Organism: an organism or community that the file does not name
757 reactions.

- H+ + Malonyl-acyl-carrierprotein- + Butyryl-ACP → CO2 + ACP + 3-Oxohexanoyl-[acp] in the cytosol. ijo1366_ECOLI_585_3OAS60, no gene assigned.
- NADPH + H+ + 3-Oxohexanoyl-[acp] ⇌ NADP + 3hhexACP in the cytosol. ijo1366_ECOLI_232_3OAR60, no gene assigned.
- 3hhexACP → H2O + thex2eACP in the cytosol. ijo1366_ECOLI_203_3HAD60, no gene assigned.
- NADPH + H+ + thex2eACP → NADP + Hexanoyl-ACP in the cytosol. ijo1366_ECOLI_914_EAR60y, no gene assigned.
- H+ + Malonyl-acyl-carrierprotein- + Hexanoyl-ACP → CO2 + ACP + 3-oxooctanoyl-acp in the cytosol. ijo1366_ECOLI_874_3OAS80, no gene assigned.
- NADPH + H+ + 3-oxooctanoyl-acp ⇌ NADP + 3hoctACP in the cytosol. ijo1366_ECOLI_235_3OAR80, no gene assigned.
- 3hoctACP → H2O + toct2eACP in the cytosol. ijo1366_ECOLI_210_3HAD80, no gene assigned.
- NADH + H+ + toct2eACP → NAD + ocACP in the cytosol. ijo1366_ECOLI_903_EAR80x, no gene assigned.
- NADPH + H+ + toct2eACP → NADP + ocACP in the cytosol. ijo1366_ECOLI_916_EAR80y, no gene assigned.
- H+ + Malonyl-acyl-carrierprotein- + ddcaACP → CO2 + ACP + 3omrsACP in the cytosol. ijo1366_ECOLI_677_3OAS140, no gene assigned.
- NADPH + H+ + 3omrsACP ⇌ NADP + 3hmrsACP in the cytosol. ijo1366_ECOLI_233_3OAR140, no gene assigned.
- 3hmrsACP → H2O + tmrs2eACP in the cytosol. ijo1366_ECOLI_204_3HAD140, no gene assigned.
- NADH + H+ + tmrs2eACP → NAD + myrsACP in the cytosol. ijo1366_ECOLI_902_EAR140x, no gene assigned.
- H2O + myrsACP → H+ + ACP + ttdca in the cytosol. ijo1366_ECOLI_965_FA140ACPHi, no gene assigned.
- myrsACP + KDO(2)-lipid IV(A) with palmitoleoyl → ACP + Cold adapted KDO(2)-lipid (A) in the cytosol. ijo1366_ECOLI_1063_EDTXS4, no gene assigned.
- H+ + Malonyl-acyl-carrierprotein- + myrsACP → CO2 + ACP + 3opalmACP in the cytosol. ijo1366_ECOLI_881_3OAS160, no gene assigned.
- NADPH + H+ + 3opalmACP ⇌ NADP + 3hpalmACP in the cytosol. ijo1366_ECOLI_238_3OAR160, no gene assigned.
- 3hpalmACP → H2O + tpalm2eACP in the cytosol. ijo1366_ECOLI_213_3HAD160, no gene assigned.
- NADPH + H+ + tpalm2eACP → NADP + palmACP in the cytosol. ijo1366_ECOLI_918_EAR160y, no gene assigned.
- 3hmrsACP + u3hga → H+ + ACP + u23ga in the cytosol. ijo1366_ECOLI_205_U23GAAT, no gene assigned.
- H2O + u23ga → 2 H+ + ump + lipidX in the cytosol. ijo1366_ECOLI_1029_USHD, no gene assigned.
- ATP + ump ⇌ ADP + udp in the cytosol. ijo1366_ECOLI_571_UMPK, no gene assigned.
- u23ga + lipidX → udp + H+ + lipidAds in the cytosol. ijo1366_ECOLI_1074_LPADSS, no gene assigned.
- ATP + lipidAds → ADP + H+ + 2,3,2'3'-Tetrakis(beta-hydroxymyristoyl)-D-glucosaminyl-1,6-beta-D-glucosamine 1,4'-bisphosphate in the cytosol. ijo1366_ECOLI_537_TDSK, no gene assigned.
- ckdo + 2,3,2'3'-Tetrakis(beta-hydroxymyristoyl)-D-glucosaminyl-1,6-beta-D-glucosamine 1,4'-bisphosphate → CMP + H+ + kdolipid4 in the cytosol. ijo1366_ECOLI_627_MOAT, no gene assigned.
- kdolipid4 + ckdo → CMP + H+ + kdo2lipid4 in the cytosol. ijo1366_ECOLI_626_MOAT2, no gene assigned.
- H2O + u3aga → Acetate + u3hga in the cytosol. ijo1366_ECOLI_1030_UHGADA, no gene assigned.
- ATP + CoA + Acetate → PPi + AMP + Acetyl-CoA in the cytosol. ijo1366_ECOLI_285_ACS, no gene assigned.
- 2 Acetyl-CoA ⇌ CoA + aacoa in the cytosol. ijo1366_ECOLI_4_ACACT1r, no gene assigned.
- H2O + Acetyl-CoA + 3mob → CoA + H+ + 3c3hmp in the cytosol. ijo1366_ECOLI_219_IPPS, no gene assigned.
- H2O + 2ippm ⇌ 3c3hmp in the cytosol. ijo1366_ECOLI_150_IPPMIb, no gene assigned.
- Phosphate + Acetyl-CoA ⇌ CoA + actp in the cytosol. ijo1366_ECOLI_305_PTAr, no gene assigned.
- ATP + Acetate ⇌ ADP + actp in the cytosol. ijo1366_ECOLI_286_ACKr, no gene assigned.
- ATP + Acetyl-CoA + hco3 → ADP + Phosphate + H+ + Malonyl-CoA in the cytosol. ijo1366_ECOLI_293_ACCOAC, no gene assigned.
- 2 NADPH + 2 H+ + Malonyl-CoA + stcoa ⇌ H2O + 2 NADP + CoA + CO2 + Icosanoyl-CoA in the cytosol. Stearoyl-CoA:malonyl-CoA C-acyltransferase (decarboxylating,, no gene assigned.
- S-Adenosyl-L-methionine + Malonyl-CoA → S-Adenosyl-homocysteine + Malonyl-CoA methyl ester in the cytosol. Malonyl-CoA methyltransferase, no gene assigned.
- H2O + S-Adenosyl-homocysteine → Adenine + rhcys in the cytosol. ijo1366_ECOLI_360_AHCYSNS, no gene assigned.
- PRPP + Adenine → PPi + AMP in the cytosol. ijo1366_ECOLI_340_ADPT, no gene assigned.
- 2 S-Adenosyl-L-methionine + Cobalt-precorrin 6B ⇌ CO2 + 2 S-Adenosyl-homocysteine + Cobalt-precorrin 8 in the cytosol. precorrin-6Y C5,15-methyltransferase (decarboxylating), no gene assigned.
- H+ + Malonyl-acyl-carrierprotein- + Malonyl-CoA methyl ester → CoA + CO2 + 3-Oxo-glutaryl-[acyl-carrier protein] methyl ester in the cytosol. 3-Oxo-glutaryl-[ACP] methyl ester synthase, no gene assigned.
- NADPH + H+ + 3-Oxo-glutaryl-[acyl-carrier protein] methyl ester → NADP + 3-Hydroxyglutaryl-[acyl-carrier protein] methyl ester in the cytosol. 3-Oxo-glutaryl-[ACP] methyl ester reductase, no gene assigned.
- 3-Hydroxyglutaryl-[acyl-carrier protein] methyl ester → H2O + Enoylglutaryl-[acyl-carrier protein] methyl ester in the cytosol. 3-Oxo-glutaryl-[ACP] methyl ester dehydratase, no gene assigned.
- NADPH + H+ + Enoylglutaryl-[acyl-carrier protein] methyl ester → NADP + Glutaryl-[acyl-carrier protein] methyl ester in the cytosol. Enoylglutaryl-[ACP] methyl ester reductase, no gene assigned.
- Acetyl-CoA + gam1p → CoA + H+ + acgam1p in the cytosol. ijo1366_ECOLI_296_G1PACT, no gene assigned.
- UTP + H+ + acgam1p → PPi + uacgam in the cytosol. ijo1366_ECOLI_314_UAGDP, no gene assigned.
- uacgam + Phosphoenolpyruvate → Phosphate + uaccg in the cytosol. ijo1366_ECOLI_1119_UAGCVT, no gene assigned.
- NADPH + H+ + uaccg → NADP + uamr in the cytosol. ijo1366_ECOLI_920_UAPGR, no gene assigned.
- ATP + L-Alanine + uamr → ADP + Phosphate + H+ + uama in the cytosol. ijo1366_ECOLI_382_UAMAS, no gene assigned.
- ATP + glu-D + uama → ADP + Phosphate + H+ + uamag in the cytosol. ijo1366_ECOLI_500_UAMAGS, no gene assigned.
- ATP + 26dap-M + uamag → ADP + Phosphate + H+ + ugmd in the cytosol. ijo1366_ECOLI_79_UAAGDS, no gene assigned.
- ATP + alaala + ugmd → ADP + Phosphate + H+ + UDP-N-acetylmuramoyl-L-Ala-D-gamma-Glu-6-carboxy-L-Lys-(D-Ala)2 in the cytosol. ijo1366_ECOLI_386_UGMDDS, no gene assigned.
- Undecaprenylphosphate + UDP-N-acetylmuramoyl-L-Ala-D-gamma-Glu-6-carboxy-L-Lys-(D-Ala)2 → ump + uagmda in the cytosol. ijo1366_ECOLI_1161_PAPPT3, no gene assigned.
- uacgam + uagmda → udp + H+ + uaagmda in the cytosol. ijo1366_ECOLI_1156_UAGPT3, no gene assigned.
- ATP + uamr + L-alanine-D-glutamate-meso-2,6-diaminoheptanedioate → ADP + Phosphate + H+ + ugmd in the cytosol. ijo1366_ECOLI_1069_UM3PL, no gene assigned.
- H2O + Acetyl-CoA + glx → CoA + H+ + L-Malate in the cytosol. ijo1366_ECOLI_299_MALS, no gene assigned.
- O2 + L-Malate ⇌ H2O2 + Oxaloacetate in the cytosol. Malate oxidase, no gene assigned.
- Oxaloacetate + Glycine ⇌ glx + L-Aspartate in the cytosol. Glycine:oxaloacetate aminotransferase, no gene assigned.
- 2 glx + H+ → CO2 + 2h3oppan in the cytosol. ijo1366_ECOLI_28_GLXCL, no gene assigned.
- NADH + H+ + 2h3oppan ⇌ NAD + glyc-R in the cytosol. ijo1366_ECOLI_147_TRSARr, no gene assigned.
- glx + L-Methionine ⇌ Glycine + 4-methylthio 2-oxobutyrate in the cytosol. L-Methionine:glyoxylate aminotransferase, no gene assigned.
- ATP + Glycine + 5-Phosphoribosylamine ⇌ ADP + Phosphate + H+ + gar in the cytosol. ijo1366_ECOLI_506_PRAGSr, no gene assigned.
- ATP + for + gar → ADP + Phosphate + H+ + fgam in the cytosol. ijo1366_ECOLI_487_GART, no gene assigned.
- H2O + ATP + L-Glutamine + fgam → ADP + Phosphate + L-Glutamate + H+ + fpram in the cytosol. ijo1366_ECOLI_484_PRFGS, no gene assigned.
- ATP + L-Glutamate + dhpt → ADP + Phosphate + H+ + dhf in the cytosol. ijo1366_ECOLI_471_DHFS, no gene assigned.
- NADPH + H+ + dhf ⇌ NADP + Tetrahydrofolate in the cytosol. ijo1366_ECOLI_691_DHFR, no gene assigned.
- 10-Formyltetrahydrofolate + aicar ⇌ Tetrahydrofolate + fprica in the cytosol. ijo1366_ECOLI_42_AICART, no gene assigned.
- ATP + for + Tetrahydrofolate → ADP + Phosphate + 10-Formyltetrahydrofolate in the cytosol. Formate-tetrahydrofolate ligase, no gene assigned.
- H2O + 10-Formyltetrahydrofolate → for + H+ + Tetrahydrofolate in the cytosol. ijo1366_ECOLI_44_FTHFD, no gene assigned.
- H2O + 2-Hydroxy-5-methyl-cis,cis-muconic semialdehyde ⇌ for + 2-Oxohex-trans-4-enoate in the cytosol. 2-Hydroxy-5-methyl-cis,cis-muconic semialdehyde formylhydrolase, no gene assigned.
- L-Serine + Tetrahydrofolate ⇌ H2O + Glycine + 5-10-Methylenetetrahydrofolate in the cytosol. ijo1366_ECOLI_1146_GHMT2r, no gene assigned.
- D-Threonine ⇌ Glycine + Acetaldehyde in the cytosol. D-threonine acetaldehyde-lyase (glycine-forming), no gene assigned.
- H2O + Glycocyamine ⇌ Glycine + urea in the cytosol. Guanidinoacetate amidohydrolase, no gene assigned.
- H2O + 3mob + 5-10-Methylenetetrahydrofolate → Tetrahydrofolate + 2dhp in the cytosol. ijo1366_ECOLI_221_MOHMT, no gene assigned.
- NADPH + H+ + 2dhp → NADP + pant-R in the cytosol. ijo1366_ECOLI_136_DPR, no gene assigned.
- ATP + ala-B + pant-R → PPi + AMP + H+ + pnto-R in the cytosol. ijo1366_ECOLI_378_PANTS, no gene assigned.
- ATP + pnto-R → ADP + H+ + 4-phosphopantothenate in the cytosol. ijo1366_ECOLI_545_PNTK, no gene assigned.
- 2dhp ⇌ Formaldehyde + 3mob in the cytosol. 2-Hydroxy-2-isopropylbutanedioate formaldehyde-lyase, no gene assigned.
- GSH + Formaldehyde ⇌ Hydroxymethylglutathione in the cytosol. ijo1366_ECOLI_750_FALGTHLs, no gene assigned.
- H2O + O2 + Dimethylglycine ⇌ H2O2 + Formaldehyde + sarcs in the cytosol. N,N-Dimethylglycine:oxygen oxidoreductase (demethylating), no gene assigned.
- L-Valine + 3mop ⇌ 3mob + L-Isoleucine in the cytosol. Valine:(S)-3-methyl-2-oxopentanoate aminotransferase, no gene assigned.
- 2-Oxoglutarate + L-Valine ⇌ L-Glutamate + 3mob in the cytosol. ijo1366_ECOLI_377_VALTA, no gene assigned.
- L-Glutamate + ohpb ⇌ 2-Oxoglutarate + 4-(Phosphonooxy)-threonine in the cytosol. ijo1366_ECOLI_824_OHPBAT, no gene assigned.
- H2O + O2 + L-Glutamate ⇌ NH3 + 2-Oxoglutarate + H2O2 in the cytosol. L-Glutamate:oxygen oxidoreductase (deaminating), no gene assigned.
- 2-Oxoglutarate + TPP + H+ → CO2 + C05816 in the cytosol. ECOLI_369_OXGDC2, no gene assigned.
- 2-Oxoglutarate + L-Phenylalanine ⇌ L-Glutamate + phpyr in the cytosol. ijo1366_ECOLI_372_PHETA1, no gene assigned.
- L-Glutamate + imacp → 2-Oxoglutarate + hisp in the cytosol. ijo1366_ECOLI_823_HSTPT, no gene assigned.
- O2 + 2-Oxoglutarate + Deoxyuridine → CO2 + Succinate + uri in the cytosol. 2-Deoxyuridine,2-oxoglutarate:oxygen oxidoreductase, no gene assigned.
- Succinyl-CoA + Citramalate ⇌ Succinate + Citramalyl-CoA in the cytosol. Succinyl-CoA:citramalate CoA-transferase, no gene assigned.
- Succinate + Q → fum + QH2 in the cytosol. ijo1366_ECOLI_1130_SUCDi, no gene assigned.
- 2-Demethylmenaquinol 8 + fum → Succinate + 2dmmq8 in the cytosol. ijo1366_ECOLI_143_FRD3, no gene assigned.
- Glycerol-3-phosphate + 2dmmq8 → 2-Demethylmenaquinol 8 + Glycerone-phosphate in the cytosol. ijo1366_ECOLI_137_G3PD7, no gene assigned.
- 2-Demethylmenaquinol 8 + S-Adenosyl-L-methionine → S-Adenosyl-homocysteine + H+ + Menaquinol in the cytosol. ijo1366_ECOLI_141_AMMQLT8, no gene assigned.
- H+ + tmao + Menaquinol → H2O + tma + mql7 in the cytosol. ijo1366_ECOLI_886_TMAOR1, no gene assigned.
- L-Malate + mql7 → Oxaloacetate + Menaquinol in the cytosol. ijo1366_ECOLI_1077_MDH3, no gene assigned.
- D-fructose-1,6-bisphosphate ⇌ Glycerone-phosphate + DL-Glyceraldehyde 3-phosphate in the cytosol. ijo1366_ECOLI_753_FBA, no gene assigned.
- D-Tagatose 1,6-biphosphate ⇌ Glycerone-phosphate + DL-Glyceraldehyde 3-phosphate in the cytosol. ijo1366_ECOLI_1149_TGBPA, no gene assigned.
- Glycerone-phosphate + iasp → 2 H2O + Phosphate + quln in the cytosol. ijo1366_ECOLI_688_QULNS, no gene assigned.
- 2 H+ + PRPP + quln → CO2 + PPi + Nicotinate ribonucleotide in the cytosol. ijo1366_ECOLI_33_NNDPR, no gene assigned.
- ATP + H+ + Nicotinate ribonucleotide ⇌ PPi + dnad in the cytosol. ijo1366_ECOLI_519_NNATr, no gene assigned.
- Pyruvate + H+ + DL-Glyceraldehyde 3-phosphate → CO2 + dxyl5p in the cytosol. ijo1366_ECOLI_776_DXPS, no gene assigned.
- NAD + 4-(Phosphonooxy)-threonine + dxyl5p → 2 H2O + NADH + Phosphate + CO2 + H+ + pdx5p in the cytosol. ijo1366_ECOLI_725_PDX5PS, no gene assigned.
- O2 + pdx5p → Pyridoxal phosphate + H2O2 in the cytosol. ijo1366_ECOLI_1112_PDX5POi, no gene assigned.
- H2O + Pyridoxal phosphate → Phosphate + pydx in the cytosol. ijo1366_ECOLI_1013_PYDXPP, no gene assigned.
- ATP + NADPH + H+ + dxyl5p + dhgly + IscS with bound sulfur → 2 H2O + NADP + CO2 + PPi + AMP + 4mpetz + IscS sulfur acceptor protein in the cytosol. Thiazole phosphate synthesis, no gene assigned.
- H+ + 4mpetz + 2mahmp → PPi + thmmp in the cytosol. ijo1366_ECOLI_152_TMPPP, no gene assigned.
- ATP + thmmp → ADP + TPP in the cytosol. ijo1366_ECOLI_564_TMPK, no gene assigned.
- TPP + D-Xylulose5-phosphate ⇌ H+ + Glyceraldehyde3-phosphate + 2-(1,2-Dihydroxyethyl)-TPP in the cytosol. D-xylulose-5-phosphate:thiamin diphosphate, no gene assigned.
- NADP + Glycerol-3-phosphate ⇌ NADPH + H+ + Glyceraldehyde3-phosphate in the cytosol. sn-glycerol-3-phosphate:NADP+ 1-oxidoreductase, no gene assigned.
- TPP + s7p ⇌ H+ + ribose-5-phosphate + 2-(1,2-Dihydroxyethyl)-TPP in the cytosol. D-Sedoheptulose-7-phosphate:thiamin diphosphate, no gene assigned.
- ATP + ribose-5-phosphate ⇌ AMP + H+ + PRPP in the cytosol. ijo1366_ECOLI_554_PRPPS, no gene assigned.
- anth + PRPP → PPi + pran in the cytosol. ijo1366_ECOLI_414_ANPRT, no gene assigned.
- pran → 2cpr5p in the cytosol. ijo1366_ECOLI_1125_PRAIi, no gene assigned.
- H+ + 2cpr5p → H2O + CO2 + 3ig3p in the cytosol. ijo1366_ECOLI_125_IGPS, no gene assigned.
- PRPP + HYXN → PPi + imp in the cytosol. ijo1366_ECOLI_1054_HXPRT, no gene assigned.
- H2O + imp ⇌ fprica in the cytosol. ijo1366_ECOLI_946_IMPC, no gene assigned.
- H2O + imp → Phosphate + ins in the cytosol. ijo1366_ECOLI_944_NTD11, no gene assigned.
- ATP + ins → ADP + H+ + imp in the cytosol. ijo1366_ECOLI_535_INSK, no gene assigned.
- H2O + NAD + imp → NADH + H+ + xmp in the cytosol. ijo1366_ECOLI_945_IMPD, no gene assigned.
- H2O + ATP + L-Glutamine + xmp → PPi + AMP + L-Glutamate + 2 H+ + GMP in the cytosol. ijo1366_ECOLI_498_GMPS2, no gene assigned.
- ATP + L-Glutamate + NH3 → ADP + Phosphate + L-Glutamine + H+ in the cytosol. ijo1366_ECOLI_502_GLNS, no gene assigned.
- H2O + 2 ATP + L-Glutamine + hco3 → 2 ADP + Phosphate + L-Glutamate + 2 H+ + cbp in the cytosol. ijo1366_ECOLI_15_CBPS, no gene assigned.
- H2O + NADP + L-Glutamate ⇌ NADPH + 2-Oxoglutarate + H+ + NH3 in the cytosol. ijo1366_ECOLI_822_GLUDy, no gene assigned.
- O2 + 2-Oxoglutarate + taur → CO2 + Succinate + H+ + Sulfite + aacald in the cytosol. ijo1366_ECOLI_371_TAUDO, no gene assigned.
- 3 NADPH + 5 H+ + Sulfite → 3 H2O + 3 NADP + H2S in the cytosol. ijo1366_ECOLI_41_SULRi, no gene assigned.
- NADP + icit ⇌ NADPH + CO2 + 2-Oxoglutarate in the cytosol. ijo1366_ECOLI_1057_ICDHyr, no gene assigned.
- L-Glutamate + 4mop → 2-Oxoglutarate + L-Leucine in the cytosol. ijo1366_ECOLI_257_LEUTAi, no gene assigned.
- ATP + L-Glutamate → ADP + glu5p in the cytosol. ijo1366_ECOLI_501_GLU5K, no gene assigned.
- NADPH + H+ + glu5p → NADP + Phosphate + glu5sa in the cytosol. ijo1366_ECOLI_827_G5SD, no gene assigned.
- glu5sa → H2O + H+ + 1pyr5c in the cytosol. ijo1366_ECOLI_828_G5SADs, no gene assigned.
- NADPH + 2 H+ + 1pyr5c → NADP + L-Proline in the cytosol. ijo1366_ECOLI_60_P5CR, no gene assigned.
- 2 H2O + NAD + 1pyr5c → NADH + L-Glutamate + H+ in the cytosol. ijo1366_ECOLI_61_P5CD, no gene assigned.
- cbp + orn ⇌ Phosphate + H+ + citr-L in the cytosol. ijo1366_ECOLI_588_OCBT, no gene assigned.
- ATP + CO2 + NH3 ⇌ ADP + 2 H+ + cbp in the cytosol. ijo1366_ECOLI_454_CBMKr, no gene assigned.
- L-Aspartate + cbp → Phosphate + H+ + cbasp in the cytosol. ijo1366_ECOLI_437_ASPCT, no gene assigned.
- H2O + dhor-S ⇌ H+ + cbasp in the cytosol. ijo1366_ECOLI_694_DHORTS, no gene assigned.
- L-Glutamine + phpyr ⇌ L-Phenylalanine + 2-Oxoglutaramate in the cytosol. L-Glutamine:phenylpyruvate aminotransferase, no gene assigned.
- H2O + ATP + L-Glutamine + UTP → ADP + Phosphate + L-Glutamate + CTP + 2 H+ in the cytosol. ijo1366_ECOLI_497_CTPS2, no gene assigned.
- ATP + cdp ⇌ ADP + CTP in the cytosol. ijo1366_ECOLI_451_NDPK3, no gene assigned.
- H2O + CTP → Phosphate + H+ + cdp in the cytosol. ijo1366_ECOLI_648_NTP5, no gene assigned.
- cdp + trdrd → H2O + trdox + dcdp in the cytosol. ijo1366_ECOLI_592_RNDR3, no gene assigned.
- cdp + Glutaredoxin (reduced) → H2O + dcdp + Glutaredoxin (oxidized) in the cytosol. ijo1366_ECOLI_591_RNDR3b, no gene assigned.
- CTP + H+ + 2me4p → PPi + 4c2me in the cytosol. ijo1366_ECOLI_156_MEPCT, no gene assigned.
- ATP + 4c2me → 2-phospho-4-(cytidine 5'-diphospho)-2-C-methyl-D-erythritol + ADP + H+ in the cytosol. ijo1366_ECOLI_252_CDPMEK, no gene assigned.
- 2-phospho-4-(cytidine 5'-diphospho)-2-C-methyl-D-erythritol → CMP + 2mecdp in the cytosol. ijo1366_ECOLI_171_MECDPS, no gene assigned.
- NADH + 2mecdp → H2O + NAD + h2mb4p in the cytosol. ECOLI_157_MECDPDH2, no gene assigned.
- H+ + 2 flxr + 2mecdp → H2O + 2 flxso + h2mb4p in the cytosol. 2C-methyl-D-erythritol 2,4 cyclodiphosphate dehydratase, no gene assigned.
- NADPH + H+ + flxso → NADP + flxr in the cytosol. ECOLI_758_FLDR, no gene assigned.
- ATP + flxr → H2O + dATP + flxso in the cytosol. ECOLI_485_RNTR1c, no gene assigned.
- CTP + 2 H+ + 2 flxr → H2O + dCTP + 2 flxso in the cytosol. Ribonucleoside-triphosphate reductase (CTP) (flavodoxin), no gene assigned.
- H2O + H+ + dCTP → dutp + NH3 in the cytosol. ijo1366_ECOLI_673_DCTPD, no gene assigned.
- H2O + dutp → PPi + H+ + dump in the cytosol. ijo1366_ECOLI_723_DUTPDP, no gene assigned.
- 5-10-Methylenetetrahydrofolate + dump → dtmp + dhf in the cytosol. ijo1366_ECOLI_721_TMDS, no gene assigned.
- ATP + dtmp ⇌ ADP + dTDP in the cytosol. ijo1366_ECOLI_476_DTMPK, no gene assigned.
- ATP + dTDP ⇌ ADP + TTP in the cytosol. ijo1366_ECOLI_475_NDPK4, no gene assigned.
- H2O + dtmp → Phosphate + thymd in the cytosol. ijo1366_ECOLI_717_NTD5, no gene assigned.
- ATP + thymd → ADP + H+ + dtmp in the cytosol. ijo1366_ECOLI_566_TMDK1, no gene assigned.
- ADP + thymd ⇌ AMP + dtmp in the cytosol. ADP:thymidine 5'-phosphotransferase, no gene assigned.
- ATP + dudp ⇌ ADP + dutp in the cytosol. ijo1366_ECOLI_477_NDPK6, no gene assigned.
- GTP + 2 H+ + 2 flxr → H2O + dGTP + 2 flxso in the cytosol. Ribonucleoside-triphosphate reductase (GTP) (flavodoxin), no gene assigned.
- H2O + dGTP → Deoxyguanosine + C03279 in the cytosol. ECOLI_685_NTPTP1, no gene assigned.
- H2O + C03279 → Phosphate + PPi + H+ in the cytosol. ECOLI_1007_PPA2, no gene assigned.
- H2O + dGTP → PPi + H+ + dgmp in the cytosol. ijo1366_ECOLI_684_NTPP1, no gene assigned.
- H2O + dgmp → Phosphate + Deoxyguanosine in the cytosol. ijo1366_ECOLI_682_NTD8, no gene assigned.
- ATP + dgmp ⇌ ADP + dGDP in the cytosol. ijo1366_ECOLI_470_DGK1, no gene assigned.
- CTP + H+ + 1,2-dihexadecanoyl-sn-glycerol 3-phosphate → PPi + CDP-1,2-dihexadecanoylglycerol in the cytosol. ijo1366_ECOLI_644_DASYN160, no gene assigned.
- L-Serine + CDP-1,2-dihexadecanoylglycerol → CMP + H+ + Phosphatidylserine (dihexadecanoyl, n-C16:0) in the cytosol. ijo1366_ECOLI_601_PSSA160, no gene assigned.
- H+ + Phosphatidylserine (dihexadecanoyl, n-C16:0) → CO2 + Phosphatidylethanolamine (dihexadecanoyl, n-C16:0) in the cytosol. ijo1366_ECOLI_928_PSD160, no gene assigned.
- CTP + KDO → PPi + ckdo in the cytosol. ijo1366_ECOLI_650_KDOCT2, no gene assigned.
- CTP + H+ + 1,2-ditetradecanoyl-sn-glycerol 3-phosphate → PPi + CDP-1,2-ditetradecanoylglycerol in the cytosol. ijo1366_ECOLI_642_DASYN140, no gene assigned.
- Glycerol-3-phosphate + CDP-1,2-ditetradecanoylglycerol → CMP + H+ + Phosphatidylglycerophosphate (ditetradecanoyl, n-C14:0) in the cytosol. ijo1366_ECOLI_611_PGSA140, no gene assigned.
- H2O + Phosphatidylglycerophosphate (ditetradecanoyl, n-C14:0) → Phosphate + Phosphatidylglycerol (ditetradecanoyl, n-C14:0) in the cytosol. ijo1366_ECOLI_996_PGPP140, no gene assigned.
- CTP + H+ + 1,2-dihexadec-9-enoyl-sn-glycerol 3-phosphate → PPi + CDP-1,2-dihexadec-9-enoylglycerol in the cytosol. ijo1366_ECOLI_645_DASYN161, no gene assigned.
- L-Serine + CDP-1,2-dihexadec-9-enoylglycerol → CMP + H+ + Phosphatidylserine (dihexadec-9-enoyl, n-C16:1) in the cytosol. ijo1366_ECOLI_598_PSSA161, no gene assigned.
- H+ + Phosphatidylserine (dihexadec-9-enoyl, n-C16:1) → CO2 + Phosphatidylethanolamine (dihexadec-9enoyl, n-C16:1) in the cytosol. ijo1366_ECOLI_929_PSD161, no gene assigned.
- L-Glutamine + D-fructose-6-phosphate → L-Glutamate + gam6p in the cytosol. ijo1366_ECOLI_734_GF6PTA, no gene assigned.
- ITP + gam ⇌ IDP + gam6p in the cytosol. ITP:D-hexose 6-phosphotransferase, no gene assigned.
- ITP + fru ⇌ D-fructose-6-phosphate + IDP in the cytosol. ITP:D-hexose 6-phosphotransferase, no gene assigned.
- H2O + D-fructose-6-phosphate → Phosphate + fru in the cytosol. ijo1366_ECOLI_735_F6PP, no gene assigned.
- D-Glucose ⇌ fru in the cytosol. ijo1366_ECOLI_814_XYLI2, no gene assigned.
- ADP + D-fructose-6-phosphate ⇌ AMP + D-fructose-1,6-bisphosphate in the cytosol. ADP:D-fructose-6-phosphate 1-phosphotransferase, no gene assigned.
- DL-Glyceraldehyde 3-phosphate + s7p ⇌ D-fructose-6-phosphate + D-Erythrose4-phosphate in the cytosol. Transaldolase, no gene assigned.
- H2O + D-Fructose 2,6-bisphosphate ⇌ Phosphate + D-fructose-6-phosphate in the cytosol. D-Fructose-2,6-bisphosphate 2-phosphohydrolase, no gene assigned.
- H2O + NAD + D-Erythrose4-phosphate ⇌ NADH + 2 H+ + 4per in the cytosol. ijo1366_ECOLI_726_E4PD, no gene assigned.
- NAD + 4per ⇌ NADH + H+ + ohpb in the cytosol. ijo1366_ECOLI_258_PERD, no gene assigned.
- H2O + Phosphoenolpyruvate + D-Erythrose4-phosphate → Phosphate + 2dda7p in the cytosol. ijo1366_ECOLI_727_DDPA, no gene assigned.
- 2dda7p → Phosphate + 3dhq in the cytosol. ijo1366_ECOLI_126_DHQS, no gene assigned.
- 3dhq → H2O + 3dhsk in the cytosol. ijo1366_ECOLI_183_DHQTi, no gene assigned.
- NADPH + H+ + 3dhsk ⇌ NADP + skm in the cytosol. ijo1366_ECOLI_184_SHK3Dr, no gene assigned.
- ATP + skm → ADP + H+ + skm5p in the cytosol. ijo1366_ECOLI_561_SHKK, no gene assigned.
- Phosphoenolpyruvate + skm5p ⇌ Phosphate + 3psme in the cytosol. ijo1366_ECOLI_1118_PSCVT, no gene assigned.
- 3psme → Phosphate + chor in the cytosol. ijo1366_ECOLI_244_CHORS, no gene assigned.
- chor ⇌ Pyruvate + SALC in the cytosol. salicylate synthase, no gene assigned.
- Pyruvate + aspsa → 2 H2O + H+ + 23dhdp in the cytosol. ijo1366_ECOLI_445_DHDPS, no gene assigned.
- Pyruvate + met-D ⇌ L-Alanine + 4-methylthio 2-oxobutyrate in the cytosol. D-Methionine:pyruvate aminotransferase, no gene assigned.
- L-Alanine + 3mob ⇌ Pyruvate + L-Valine in the cytosol. Valine-pyruvate aminotransferase, no gene assigned.
- NAD + lac-D ⇌ NADH + Pyruvate + H+ in the cytosol. ijo1366_ECOLI_1064_LDH_D, no gene assigned.
- Pyruvate + H+ + 2-Oxobutyrate → CO2 + 2ahbut in the cytosol. ijo1366_ECOLI_159_ACHBS, no gene assigned.
- NADPH + H+ + 2ahbut ⇌ NADP + 23dhmp in the cytosol. ijo1366_ECOLI_123_KARA2, no gene assigned.
- 23dhmp → H2O + 3mop in the cytosol. ijo1366_ECOLI_71_DHAD2, no gene assigned.
- L-Alanine + 3mob → Pyruvate + L-Valine in the cytosol. ECOLI_220_VPAMT, no gene assigned.
- chor → pphn in the cytosol. ijo1366_ECOLI_619_CHORM, no gene assigned.
- chor → Pyruvate + 4hbz in the cytosol. ijo1366_ECOLI_617_CHRPL, no gene assigned.
- 4hbz + octdp → PPi + 3ophb in the cytosol. ijo1366_ECOLI_255_HBZOPT, no gene assigned.
- H+ + 3ophb → CO2 + 2-Octaprenylphenol in the cytosol. ijo1366_ECOLI_239_OPHBDC, no gene assigned.
- 3 H2O + 2 ATP + NAD + 2-Octaprenylphenol → NADH + 2 ADP + 2 Phosphate + 3 H+ + 2-Octaprenyl-6-hydroxyphenol in the cytosol. ijo1366_ECOLI_170_OPHHX3, no gene assigned.
- 0.5 O2 + 2-Octaprenylphenol → 2-Octaprenyl-6-hydroxyphenol in the cytosol. ijo1366_ECOLI_169_OPHHX, no gene assigned.
- H2O + 4-Chlorobenzoate ⇌ H+ + 4hbz + cl in the cytosol. 4-Chlorobenzoate chlorohydrolase, no gene assigned.
- chor ⇌ ichor in the cytosol. ijo1366_ECOLI_622_ICHORS, no gene assigned.
- L-Glutamine + chor → Pyruvate + L-Glutamate + H+ + anth in the cytosol. ijo1366_ECOLI_621_ANS, no gene assigned.
- anth ⇌ CO2 + Aniline in the cytosol. 2-Aminobenzoate carboxy-lyase, no gene assigned.
- 4abz ⇌ CO2 + Aniline in the cytosol. 4-Aminobenzoate carboxy-lyase, no gene assigned.
- gam1p ⇌ gam6p in the cytosol. ijo1366_ECOLI_795_PGAMT, no gene assigned.
- H2O + L-Glutamine + PRPP → PPi + L-Glutamate + 5-Phosphoribosylamine in the cytosol. ijo1366_ECOLI_818_GLUPRT, no gene assigned.
- L-Glutamine + prlp → L-Glutamate + H+ + eig3p + aicar in the cytosol. ijo1366_ECOLI_819_IG3PS, no gene assigned.
- eig3p → H2O + imacp in the cytosol. ijo1366_ECOLI_729_IGPDH, no gene assigned.
- 25aics ⇌ fum + aicar in the cytosol. ijo1366_ECOLI_73_ADSL2r, no gene assigned.
- 3 fum + pppg9 → 3 Succinate + ppp9 in the cytosol. ijo1366_ECOLI_38_PPPGO3, no gene assigned.
- Fe2+ + ppp9 → Heme + 2 H+ in the cytosol. ijo1366_ECOLI_754_FCLT, no gene assigned.
- H2O + Heme + Farnesyldiphosphate → PPi + Heme O C49H56FeN4O5 in the cytosol. ijo1366_ECOLI_769_HEMEOS, no gene assigned.
- H2O + fum ⇌ L-Malate in the cytosol. ijo1366_ECOLI_772_FUM, no gene assigned.
- PPi + orot5p ⇌ PRPP + orot in the cytosol. ijo1366_ECOLI_1114_ORPT, no gene assigned.
- ATP + PRPP → PPi + prbatp in the cytosol. ijo1366_ECOLI_548_ATPPRT, no gene assigned.
- H2O + prbatp → PPi + H+ + prbamp in the cytosol. ijo1366_ECOLI_1009_PRATPP, no gene assigned.
- H2O + prbamp → prfp in the cytosol. ijo1366_ECOLI_1008_PRAMPC, no gene assigned.
- prfp ⇌ prlp in the cytosol. ijo1366_ECOLI_1126_PRMICI, no gene assigned.
- PRPP + xan → PPi + xmp in the cytosol. ijo1366_ECOLI_1128_XPPT, no gene assigned.
- ribose-5-phosphate ⇌ ru5p-D in the cytosol. ijo1366_ECOLI_1133_RPI, no gene assigned.
- ru5p-D ⇌ D-Xylulose5-phosphate in the cytosol. ijo1366_ECOLI_1139_RPE, no gene assigned.
- ru5p-D ⇌ ara5p in the cytosol. ijo1366_ECOLI_1138_A5PISO, no gene assigned.
- H2O + Phosphoenolpyruvate + ara5p → Phosphate + kdo8p in the cytosol. ijo1366_ECOLI_419_KDOPS, no gene assigned.
- H2O + kdo8p → Phosphate + KDO in the cytosol. ijo1366_ECOLI_950_KDOPP, no gene assigned.
- ru5p-D → for + H+ + db4p in the cytosol. ijo1366_ECOLI_1137_DB4PS, no gene assigned.
- 4r5au + db4p → 2 H2O + Phosphate + dmlz in the cytosol. ijo1366_ECOLI_261_RBFSa, no gene assigned.
- 2 dmlz → Riboflavin + 4r5au in the cytosol. ijo1366_ECOLI_19_RBFSb, no gene assigned.
- ATP + Riboflavin → ADP + fmn + H+ in the cytosol. ijo1366_ECOLI_557_RBFK, no gene assigned.
- ATP + fmn + H+ → PPi + FAD in the cytosol. ijo1366_ECOLI_486_FMNAT, no gene assigned.
- NADPH + H+ + Riboflavin → NADP + rbflvrd in the cytosol. ijo1366_ECOLI_907_FLVR, no gene assigned.
- rbflvrd + 2 cpgn → 2 Fe2+ + 2 H+ + Riboflavin + 2 cpgn-un in the cytosol. ijo1366_ECOLI_18_CPGNR3, no gene assigned.
- H2O + ATP + 2 Fe2+ + fadh2 + SufBCD scaffold complex + 2 SufSE with bound sulfur → ADP + Phosphate + FAD + 7 H+ + SufBCD with bound [2Fe-2S] cluster + 2 SufSE sulfur acceptor complex in the cytosol. SUF [2Fe-2S] Synthesis, no gene assigned.
- H2O + ATP + 2 Fe2+ + fadh2 + SufBCD with bound [2Fe-2S] cluster + 2 SufSE with bound sulfur → ADP + Phosphate + FAD + 7 H+ + SufBCD with two bound [2Fe-2S] clusters + 2 SufSE sulfur acceptor complex in the cytosol. SUF [2Fe-2S] Synthesis II, no gene assigned.
- Fe2+ + scl → 3 H+ + Siroheme in the cytosol. ijo1366_ECOLI_755_SHCHF, no gene assigned.
- 2 Fe2+ + fadh2 + 2 IscS with bound sulfur + IscU with bound [2Fe-2S] cluster → FAD + 6 H+ + 2 IscS sulfur acceptor protein + IscU with two bound [2Fe-2S] clusters in the cytosol. ISC [2Fe-2S] Synthesis II, no gene assigned.
- 2 H+ + fadh2 + IscU with two bound [2Fe-2S] clusters → FAD + IscU with bound [4Fe-4S] cluster in the cytosol. ISC [4Fe-4S] Reduction, no gene assigned.
- 4 H+ + IscU with bound [4Fe-4S] cluster → [4Fe-4S] iron-sulfur cluster + IscU scaffold protein in the cytosol. ISC [4Fe-4S] Transfer, no gene assigned.
- [2Fe-1S] desulfurated iron-sulfur cluster + IscS with bound sulfur + IscU scaffold protein → 4 H+ + IscS sulfur acceptor protein + IscU with bound [2Fe-2S] cluster in the cytosol. ISC [2Fe-2S] regeneration, no gene assigned.
- 4 H+ + IscU with bound [2Fe-2S] cluster → [2Fe-2S] iron-sulfur cluster + IscU scaffold protein in the cytosol. ISC [2Fe-2S] Transfer, no gene assigned.
- 2 Fe2+ + fadh2 + 2 IscS with bound sulfur + IscU scaffold protein → FAD + 6 H+ + 2 IscS sulfur acceptor protein + IscU with bound [2Fe-2S] cluster in the cytosol. ISC [2Fe-2S] Synthesis, no gene assigned.
- rbflvrd + 2 arbtn → 2 Fe2+ + 2 H+ + Riboflavin + 2 Aerobactin minus Fe3 in the cytosol. ECOLI_14_ARBTNR3, no gene assigned.
- NADPH + H+ + dxyl5p → NADP + 2me4p in the cytosol. ijo1366_ECOLI_724_DXPRIi, no gene assigned.
- ATP + L-Tyrosine + L-Cysteine + dxyl5p → 4hba + H2O + CO2 + PPi + AMP + L-Alanine + H+ + 4mpetz in the cytosol. ECOLI_462_THZPSN, no gene assigned.
- Citramalyl-CoA ⇌ H2O + Itaconyl-CoA in the cytosol. Citramalyl-CoA hydro-lyase, no gene assigned.
- Phosphate + uri ⇌ ura + r1p in the cytosol. ijo1366_ECOLI_1122_PYNP2r, no gene assigned.
- Phosphate + gsn ⇌ gua + r1p in the cytosol. ijo1366_ECOLI_857_PUNP3, no gene assigned.
- H2O + hisp → Phosphate + histd in the cytosol. ijo1366_ECOLI_937_HISTP, no gene assigned.
- H2O + 2 NAD + histd → 2 NADH + 3 H+ + L-Histidine in the cytosol. ijo1366_ECOLI_938_HISTD, no gene assigned.
- NAD + 4-(Phosphonooxy)-threonine ⇌ NADH + CO2 + H+ + 3-Amino-2-oxopropyl phosphate in the cytosol. 4-(phosphonooxy)threonine:NAD oxidoreductase, no gene assigned.
- NADH + 2 H+ + 5-10-Methylenetetrahydrofolate → NAD + 5mthf in the cytosol. ijo1366_ECOLI_32_MTHFR2, no gene assigned.
- H2O + methf ⇌ H+ + 10-Formyltetrahydrofolate in the cytosol. ijo1366_ECOLI_962_MTHFC, no gene assigned.
- ATP + fpram → ADP + Phosphate + 2 H+ + air in the cytosol. ijo1366_ECOLI_488_PRAIS, no gene assigned.
- H2O + NAD + air → NADH + 2 for + 3 H+ + 4ampm in the cytosol. ijo1366_ECOLI_364_AMPMS2, no gene assigned.
- ATP + 4ampm → ADP + 2mahmp in the cytosol. ijo1366_ECOLI_251_PMPK, no gene assigned.
- ATP + L-Aspartate + NH3 → PPi + AMP + H+ + L-Asparagine in the cytosol. ijo1366_ECOLI_434_ASNS2, no gene assigned.
- ATP + L-Aspartate + 5aizc → ADP + Phosphate + H+ + 25aics in the cytosol. ijo1366_ECOLI_262_PRASCS, no gene assigned.
- L-Aspartate + H+ → CO2 + ala-B in the cytosol. ijo1366_ECOLI_440_ASP1DC, no gene assigned.
- O2 + L-Aspartate → H2O2 + H+ + iasp in the cytosol. ijo1366_ECOLI_442_ASPO6, no gene assigned.
- NADPH + H+ + 3-oxodecanoyl-acp ⇌ NADP + (R)-3-Hydroxydecanoyl-[acyl-carrier protein] in the cytosol. ijo1366_ECOLI_229_3OAR100, no gene assigned.
- (R)-3-Hydroxydecanoyl-[acyl-carrier protein] → H2O + tdec2eACP in the cytosol. ijo1366_ECOLI_198_3HAD100, no gene assigned.
- NADPH + H+ + tdec2eACP → NADP + Decanoyl-ACP in the cytosol. ijo1366_ECOLI_913_EAR100y, no gene assigned.
- tdec2eACP ⇌ Cis-dec-3-enoyl-[acyl-carrier protein] (n-C10:1) in the cytosol. ijo1366_ECOLI_1151_T2DECAI, no gene assigned.
- H+ + Malonyl-acyl-carrierprotein- + Cis-dec-3-enoyl-[acyl-carrier protein] (n-C10:1) → 3-oxo-cis-dodec-5-enoyl-[acyl-carrier protein] + CO2 + ACP in the cytosol. ijo1366_ECOLI_590_3OAS121, no gene assigned.
- 3-oxo-cis-dodec-5-enoyl-[acyl-carrier protein] + NADPH + H+ → (R)-3-hydroxy-cis-dodec-5-enoyl-[acyl-carrier protein] + NADP in the cytosol. ijo1366_ECOLI_222_3OAR121, no gene assigned.
- (R)-3-hydroxy-cis-dodec-5-enoyl-[acyl-carrier protein] → H2O + Trans-3-cis-5-dodecenoyl-[acyl-carrier protein] in the cytosol. ijo1366_ECOLI_188_3HAD121, no gene assigned.